GCA_029023865.1 (dienerlab/2026_strain_course): pentose phosphate pathway (partial)
Organism: an organism or community that the file does not name
11 reactions and 2 genes.

reaction | equation | compartment | EC | gene rule | PMID
rxn01116_c0: D-Ribulose-5-phosphate 3-epimerase | D-Ribulose5-phosphate <=> D-Xylulose5-phosphate | cytosol | 5.1.3.1 | CP118969_1_2138 | -
rxn00785_c0: D-Fructose 6-phosphate:D-glyceraldehyde-3-phosphate glycolaldehyde transferase | D-fructose-6-phosphate + Glyceraldehyde3-phosphate <=> D-Erythrose4-phosphate + D-Xylulose5-phosphate | cytosol | 2.2.1.1 | CP118969_1_800 | -
rxn01200_c0: Sedoheptulose-7-phosphate:D-glyceraldehyde-3-phosphate glycolaldehyde transferase | Glyceraldehyde3-phosphate + Sedoheptulose7-phosphate <=> ribose-5-phosphate + D-Xylulose5-phosphate | cytosol | 2.2.1.1 | CP118969_1_800 | -
rxn04443_c0: sedoheptulose-7-phosphate:D-glyceraldehyde-3-phosphate glycolaldehydetransferase | ribose-5-phosphate + Aminofructose 6-phosphate <=> Sedoheptulose7-phosphate + Iminoerythrose 4-phosphate | cytosol | 2.2.1.1 | CP118969_1_800 | -
rxn04678_c0: D-Sedoheptulose-7-phosphate:thiamin diphosphate glycolaldehydetransferase | TPP + Sedoheptulose7-phosphate <=> ribose-5-phosphate + 2-(1,2-Dihydroxyethyl)-TPP | cytosol | 2.2.1.1 | CP118969_1_800 | -
rxn04676_c0: D-xylulose-5-phosphate:thiamin diphosphate glycolaldehydetransferase | TPP + D-Xylulose5-phosphate <=> Glyceraldehyde3-phosphate + 2-(1,2-Dihydroxyethyl)-TPP | cytosol | 2.2.1.1 | CP118969_1_800 | -
rxn15228_c0: Sedoheptulose-7-phosphate:D-glyceraldehyde-3-phosphate glycolaldehyde transferase | Glyceraldehyde3-phosphate + Sedoheptulose7-phosphate <=> D-Xylulose5-phosphate + alpha-D-Ribose 5-phosphate | cytosol | 2.2.1.1 | CP118969_1_800 | -
rxn15271_c0: beta-D-Fructose 6-phosphate:D-glyceraldehyde-3-phosphate glycolaldehyde transferase | Glyceraldehyde3-phosphate + 6-O-phosphonato-beta-D-fructofuranose <=> D-Erythrose4-phosphate + D-Xylulose5-phosphate | cytosol | 2.2.1.1 | CP118969_1_800 | -
rxn15630_c0: sedoheptulose-7-phosphate:D-glyceraldehyde-3-phosphate glycolaldehydetransferase | Aminofructose 6-phosphate + alpha-D-Ribose 5-phosphate <=> Sedoheptulose7-phosphate + Iminoerythrose 4-phosphate | cytosol | 2.2.1.1 | CP118969_1_800 | -
rxn15640_c0: D-Sedoheptulose-7-phosphate:thiamin diphosphate glycolaldehydetransferase | TPP + Sedoheptulose7-phosphate <=> 2-(1,2-Dihydroxyethyl)-TPP + alpha-D-Ribose 5-phosphate | cytosol | 2.2.1.1 | CP118969_1_800 | -
rxn33862_c0: Ribulose Phosphate 3 Epimerase | L-ribulose-5-phosphate <=> L-Xylulose 5-phosphate | cytosol | 5.1.3.1 | CP118969_1_2138 | -